KBase model GCF_000008525.1: Purine metabolism
Organism: Helicobacter pylori 26695
40 reactions and 21 genes.
The model file names no subsystems; reactions are grouped by the subsystem or pathway that their identifiers have in BiGG, VMH, KEGG or MetaCyc, so a group may be only a fragment of its pathway.

1. inosine:phosphate alpha-D-ribosyltransferase, EC 2.4.2.1, 2.4.2.15
   Phosphate + Inosine <-> HYXN + Ribose 1-phosphate  (cytosol)
   Genes: HP1178
   KEGG R01863

2. Deoxyinosine:orthophosphate ribosyltransferase, EC 2.4.2.1, 2.4.2.4
   Phosphate + Deoxyinosine <-> HYXN + deoxyribose-1-phosphate  (cytosol)
   Genes: HP1178
   KEGG R02748

3. Deoxyadenosine:orthophosphate ribosyltransferase, EC 2.4.2.1
   Phosphate + Deoxyadenosine <-> Adenine + deoxyribose-1-phosphate  (cytosol)
   Genes: HP1178
   KEGG R02557

4. AMP:diphosphate phospho-D-ribosyltransferase, EC 2.4.2.7, 2.4.2.8
   PRPP + Adenine -> PPi + AMP + H+  (cytosol)
   Genes: HP0572
   KEGG R00190

5. Adenosine:phosphate alpha-D-ribosyltransferase, EC 2.4.2.1
   Phosphate + Adenosine <-> Adenine + Ribose 1-phosphate  (cytosol)
   Genes: HP1178
   KEGG R01561

6. guanosine:phosphate alpha-D-ribosyltransferase, EC 2.4.2.1, 2.4.2.15
   Phosphate + Guanosine <-> Guanine + Ribose 1-phosphate  (cytosol)
   Genes: HP1178
   KEGG R02147

7. GMP:diphosphate 5-phospho-alpha-D-ribosyltransferase, EC 2.4.2.22, 2.4.2.7, 2.4.2.8
   PRPP + Guanine -> PPi + H+ + GMP  (cytosol)
   Genes: HP0735
   KEGG R01229

8. inosine-5'-phosphate:NADP+ oxidoreductase (aminating), EC 1.6.6.8, 1.7.1.7
   NADPH + 2 H+ + GMP -> NADP + NH3 + IMP  (cytosol)
   Genes: HP0854
   KEGG R01134

9. IMP:L-aspartate ligase (GDP-forming), EC 6.3.4.4
   GTP + L-Aspartate + IMP -> Phosphate + GDP + 2 H+ + Adenylosuccinate  (cytosol)
   Genes: HP0255
   KEGG R01135

10. N6-(1,2-dicarboxyethyl)AMP AMP-lyase (fumarate-forming), EC 4.3.2.2
   Adenylosuccinate <-> AMP + Fumarate  (cytosol)
   Genes: HP1112
   KEGG R01083

11. 1-(5'-Phosphoribosyl)-5-amino-4-(N-succinocarboxamide)-imidazole AMP-lyase, EC 4.3.2.2
   SAICAR <-> H+ + Fumarate + AICAR  (cytosol)
   Genes: HP1112
   KEGG R04559

12. 10-Formyltetrahydrofolate:5'-phosphoribosyl-5-amino-4-imidazolecarboxamide formyltransferase, EC 2.1.2.3
   10-Formyltetrahydrofolate + AICAR -> Tetrahydrofolate + FAICAR  (cytosol)
   KEGG R04560

13. IMP 1,2-hydrolase (decyclizing), EC 2.1.2.3, 3.5.4.10
   FAICAR -> H2O + IMP  (cytosol)
   KEGG R01127

14. IMP:NAD+ oxidoreductase, EC 1.1.1.205
   H2O + NAD + IMP <-> NADH + H+ + XMP  (cytosol)
   Genes: HP0829
   KEGG R01130

15. Xanthosine-5'-phosphate:L-glutamine amido-ligase (AMP-forming), EC 6.3.5.2
   H2O + ATP + L-Glutamine + XMP -> PPi + AMP + L-Glutamate + 3 H+ + GMP  (cytosol)
   KEGG R01231

16. ATP:GMP phosphotransferase, EC 2.7.4.8
   ATP + H+ + GMP <-> ADP + GDP  (cytosol)
   Genes: HP0321
   KEGG R00332

17. Deoxyguanosine:orthophosphate ribosyltransferase, EC 2.4.2.1, 2.4.2.4
   Phosphate + Deoxyguanosine <-> Guanine + deoxyribose-1-phosphate  (cytosol)
   Genes: HP1178
   KEGG R01969

18. Xanthosine:orthophosphate ribosyltransferase, EC 2.4.2.-, 2.4.2.1
   Phosphate + Xanthosine <-> XAN + Ribose 1-phosphate  (cytosol)
   Genes: HP1178
   KEGG R02297

19. XMP:pyrophosphate phosphoribosyltransferase, EC 2.4.2.22, 2.4.2.8
   PRPP + XAN -> PPi + H+ + XMP  (cytosol)
   Genes: HP0735
   KEGG R02142

20. guanosine-3',5'-bis(diphosphate) 3'-diphosphohydrolase, EC 3.1.7.2
   H2O + Guanosine 3',5'-bis(diphosphate) -> PPi + GDP  (cytosol)
   Genes: HP0775
   KEGG R00336

21. ATP:AMP phosphotransferase, EC 2.7.4.3
   ATP + AMP + H+ <-> 2 ADP  (cytosol)
   Genes: HP0618
   KEGG R00127

22. rxn04457
   5-Hydroxy-2-oxo-4-ureido-2,5-dihydro-1H-imidazole-5-carboxylate -> CO2 + (R)-Allantoin  (cytosol)
   KEGG R06605

23. ATP:GDP phosphotransferase, EC 2.7.4.6
   ATP + GDP <-> ADP + GTP  (cytosol)
   Genes: HP0198
   KEGG R00330

24. ATP:(d)GMP phosphotransferase, EC 2.7.4.12, 2.7.4.8
   ATP + H+ + dGMP <-> ADP + dGDP  (cytosol)
   Genes: HP0321
   KEGG R02090

25. ATP:dGDP phosphotransferase, EC 2.7.4.6
   ATP + dGDP <-> ADP + dGTP  (cytosol)
   Genes: HP0198
   KEGG R01857

26. ATP:IDP phosphotransferase, EC 2.7.4.6
   ATP + IDP <-> ADP + ITP  (cytosol)
   Genes: HP0198
   KEGG R00722

27. 2'-Deoxyadenosine 5'-diphosphate:oxidized-thioredoxin 2'-oxidoreductase, EC 1.17.4.1
   ADP + trdrd -> H2O + dADP + trdox  (cytosol)
   Genes: HP0364 or HP0680
   KEGG R02017

28. ATP:dAMP phosphotransferase, EC 2.7.4.11, 2.7.4.3
   ATP + H+ + dAMP <-> ADP + dADP  (cytosol)
   Genes: HP0618
   KEGG R01547

29. ATP:dADP phosphotransferase, EC 2.7.4.6
   ATP + dADP <-> ADP + dATP  (cytosol)
   Genes: HP0198
   KEGG R01137

30. ATP:GTP 3'-diphosphotransferase, EC 2.7.6.5
   ATP + GTP <-> AMP + 2 H+ + Guanosine 5'-triphosphate,3'-diphosphate  (cytosol)
   Genes: HP0775
   KEGG R00429

31. Urea amidohydrolase, EC 3.5.1.5
   H2O + 2 H+ + Urea <-> CO2 + 2 NH3  (cytosol)
   Genes: (HP0072 and HP0073) or (HP0068 and HP0067 and HP0069 and HP0070)
   KEGG R00131

32. 2',3'-Cyclic AMP 3'-nucleotidohydrolase, EC 3.1.4.16
   H2O + 2',3'-Cyclic AMP -> H+ + 3'-AMP  (cytosol)
   Genes: HP0104
   KEGG R03537

33. 2',3'-Cyclic GMP 3'-nucleotidohydrolase, EC 3.1.4.16
   H2O + 2',3'-Cyclic GMP -> H+ + Gp  (cytosol)
   Genes: HP0104
   KEGG R05135

34. 2'-Deoxyguanosine 5'-diphosphate:oxidized-thioredoxin 2'-oxidoreductase, EC 1.17.4.1
   GDP + trdrd -> H2O + dGDP + trdox  (cytosol)
   Genes: HP0364 or HP0680
   KEGG R02019

35. 1-(5-Phosphoribosyl)-5-amino-4-carboxyimidazole:L-aspartate ligase (ADP-forming), EC 6.3.2.6
   ATP + L-Aspartate + 5'-Phosphoribosyl-4-carboxy-5-aminoimidazole -> ADP + Phosphate + H+ + SAICAR  (cytosol)
   KEGG R04591

36. 5-phosphoribosylamine:diphosphate phospho-alpha-D-ribosyltransferase (glutamate-amidating), EC 2.4.2.14
   H2O + L-Glutamine + PRPP -> PPi + L-Glutamate + H+ + 5-Phosphoribosylamine  (cytosol)
   KEGG R01072

37. 5-Phospho-D-ribosylamine:glycine ligase (ADP-forming), EC 6.3.4.13
   ATP + Glycine + 5-Phosphoribosylamine -> ADP + Phosphate + H+ + GAR  (cytosol)
   Genes: HP1218
   KEGG R04144

38. 10-Formyltetrahydrofolate:5'-phosphoribosylglycinamide formyltransferase, EC 2.1.2.2
   10-Formyltetrahydrofolate + GAR -> H+ + Tetrahydrofolate + N-Formyl-GAR  (cytosol)
   KEGG R04325

39. 5'-Phosphoribosylformylglycinamide:L-glutamine amido-ligase (ADP-forming), EC 6.3.5.3
   H2O + ATP + L-Glutamine + N-Formyl-GAR -> ADP + Phosphate + L-Glutamate + H+ + 5'-Phosphoribosylformylglycinamidine  (cytosol)
   KEGG R04463

40. 2-(Formamido)-N1-(5-phosphoribosyl)acetamidine cyclo-ligase (ADP-forming), EC 6.3.3.1
   ATP + 5'-Phosphoribosylformylglycinamidine -> ADP + Phosphate + H+ + AIR  (cytosol)
   KEGG R04208

Genes: HP1178, HP1112, HP0775, HP0854, HP0618, HP0572, HP0198, HP0255, HP0321, HP0735, HP1218, HP0364, HP0680, HP0072, HP0073, HP0068, HP0067, HP0069, HP0070, HP0104, HP0829